Glycolysis / Gluconeogenesis in Streptococcus mutans B04Sm5
Subsystem of 1225197.5 (emmamglass/Bacterial_Pathogens_GENRE_Database), a genome-scale metabolic model of Streptococcus mutans B04Sm5. It holds 25 reactions and 42 genes.
The model file names no subsystems; reactions are grouped by the subsystem or pathway that their identifiers have in BiGG, VMH, KEGG or MetaCyc, so a group may be only a fragment of its pathway.
The model names genes by KEGG entries, such as smc:SmuNN2025_0109. These are probably homologs, not this organism's own genes.

reaction | equation | compartment | EC | gene rule | PMID
rxn38034_c: ALCOHOL-DEHYDROG-RXN | Ethanol + NAD <-> Acetaldehyde + NADH + H+ | cytosol | 1.1.1.1, 1.1.1.71 | smu:SMU_1867c or smc:SmuNN2025_0109 or smc:SmuNN2025_0126 or bcz:BCE33L3221 or aff:H3L97_04685 | -
rxn31329_c: Enzyme N6-(Dihydrolipoyl)Lysine:Nad+ Oxidoreductase; Dihydrolipoyl Dehydrogenase | Dihydrolipoamide-E + NAD <-> Enzyme N6-(lipoyl)lysine + NADH + H+ | cytosol | 1.8.1.4 | smj:SMULJ23_0108 or smut:SMUGS5_06355 | -
rxn03482_c: Salicin 6-phosphate glucohydrolase | Salicin-6P + H2O <-> Saligenin + beta-D-Glucose 6-phosphate | cytosol | 3.2.1.86 | smut:SMUGS5_04350 or sof:NCTC11214_02786 or smc:SmuNN2025_0937 | -
rxn34220_c: Glucose-6-Phosphate Isomerase | D-glucose-6-phosphate <-> beta-D-Glucose 6-phosphate | cytosol | 5.1.3.15, 5.3.1.9 | eri:EEI45_01100 or smut:SMUGS5_01240 | -
rxn33486_c: Glucose-6-Phosphate Isomerase | beta-D-Glucose 6-phosphate <-> D-fructose-6-phosphate | cytosol | 5.3.1.9 | eri:EEI45_01100 or smut:SMUGS5_01240 | -
rxn03481_c: Arbutin 6-phosphate glucohydrolase | Arbutin-6P + H2O <-> Quinol + beta-D-Glucose 6-phosphate | cytosol | 3.2.1.86 | smut:SMUGS5_04350 or sof:NCTC11214_02786 or smc:SmuNN2025_0937 | -
rxn33404_c: Glucokinase | ATP + beta-D-Glucose <-> ADP + H+ + beta-D-Glucose 6-phosphate | cytosol | 2.7.1.1, 2.7.1.2 | smut:SMUGS5_02385 | -
rxn34240_c: (S)-Lactate:NAD+ oxidoreductase | L-Lactate + NAD <-> NADH + Pyruvate + H+ | cytosol | 1.1.1.27 | smu:SMU_1115 | -
rxn31361_c: pyruvate dehydrogenase E1 component alpha subunit | TPP + Pyruvate + H+ -> 2-Hydroxyethyl-ThPP + CO2 | cytosol | 1.2.4.1, 2.2.1.6, 4.1.1.1 | smu:SMU_127 or smc:SmuNN2025_0653 or lmu:LBLM1_05095 or ppd:Ppro_1027 or smc:SmuNN2025_0116 or smu:SMU_232 or smu:SMU_231 | -
rxn34254_c: 2-(alpha-Hydroxyethyl)thiamine diphosphate:lipoamide | Lipoamide + 2-Hydroxyethyl-ThPP <-> TPP + S-Acetyldihydrolipoamide | cytosol | 1.2.4.1 | smu:SMU_127 or lmu:LBLM1_05095 or ppd:Ppro_1027 or smc:SmuNN2025_0116 | -
rxn38077_c: DIHYDLIPACETRANS-RXN | Acetyl-CoA + Dihydrolipoamide <-> CoA + S-Acetyldihydrolipoamide | cytosol | 2.3.1.12 | smut:SMUGS5_00550 or smut:SMUGS5_06340 | -
rxn35242_c: ATP:pyruvate 2-O-phosphotransferase | ADP + Phosphoenolpyruvate + H+ <-> ATP + Pyruvate | cytosol | 2.7.1.40 | smu:SMU_1190 | -
rxn34185_c: Aldose 1-epimerase | D-Glucose <-> beta-D-Glucose | cytosol | 5.1.3.3 | ssv:SSU98_0443 or gms:SOIL9_27070 | -
rxn38359_c: ATP:alpha-D-glucose 6-phosphotransferase | ATP + ALPHA-D-GLUCOSE <-> ADP + H+ + 6-O-phosphonato-alpha-D-glucopyranose | cytosol | 2.7.1.1, 2.7.1.2 | smut:SMUGS5_02385 | -
rxn38399_c: RXN-6182 | 6-O-phosphonato-alpha-D-glucopyranose <-> 6-O-phosphonato-beta-D-fructofuranose | cytosol | 5.3.1.9 | eri:EEI45_01100 or smut:SMUGS5_01240 | -
rxn38004_c: 6-phosphofructokinase | ATP + 6-O-phosphonato-beta-D-fructofuranose <-> ADP + H+ + 1,6-di-O-phosphonato-beta-D-fructofuranose | cytosol | 2.7.1.11 | smu:SMU_1191 | -
rxn38097_c: 1,6-Diphosphofructose aldolase | 1,6-di-O-phosphonato-beta-D-fructofuranose <-> Glycerone-phosphate + Glyceraldehyde3-phosphate | cytosol | 4.1.2.13 | smu:SMU_99 | -
rxn33035_c: Triosephosphate Isomerase | Glyceraldehyde3-phosphate <-> Glycerone-phosphate | cytosol | 5.3.1.1 | smu:SMU_715 | -
rxn38113_c: 3-phosphoglyceraldehyde dehydrogenase | NAD + Phosphate + Glyceraldehyde3-phosphate <-> 1,3-Bisphospho-D-glycerate + NADH + H+ | cytosol | 1.2.1.12, 1.2.1.59 | smu:SMU_360 or smc:SmuNN2025_0079 | -
rxn38257_c: 3-PGK | ATP + 3-Phosphoglycerate <-> ADP + 1,3-Bisphospho-D-glycerate | cytosol | 2.7.2.3 | dsd:GD606_04755 or smc:SmuNN2025_1589 | -
rxn00779_c: D-glyceraldehyde 3-phosphate:NADP+ oxidoreductase | H2O + NADP + Glyceraldehyde3-phosphate <-> NADPH + 2 H+ + 3-Phosphoglycerate | cytosol | 1.2.1.9 | smut:SMUGS5_02985 | -
rxn35234_c: 2-Phospho-D-glycerate 2,3-phosphomutase | 3-Phosphoglycerate <-> 2-Phospho-D-glycerate | cytosol | 5.4.2.1, 5.4.2.11, 5.4.2.12 | play:DNR44_006710 or seqi:A6J79_07920 or smu:SMU_596 | -
rxn37953_c: 14-3-2-protein | 2-Phospho-D-glycerate <-> Phosphoenolpyruvate + H2O | cytosol | 4.2.1.11 | smu:SMU_1247 or pfla:Pflav_081640 | -
rxn35519_c: ATP:oxaloacetate carboxy-lyase (transphosphorylating) | ATP + Oxaloacetate <-> ADP + CO2 + Phosphoenolpyruvate | cytosol | 4.1.1.49 | smu:SMU_1389 | -
rxn33867_c: Phosphoglucomutase | Glucose-1-phosphate <-> D-glucose-6-phosphate | cytosol | 5.4.2.2, 5.4.2.5 | salx:SALLE_v1c03860 or smu:SMU_1077 | -